# Peroxisome - Paraburkholderia sp. 22B1P
KEGG pathway pazz04146
Organism: Paraburkholderia sp. 22B1P (Prokaryotes > Bacteria > Betaproteobacteria > Paraburkholderia)
Genes are placed on KEGG's reference pathway by orthology. The organism may not use every step.
Only part of this genome's gene assignments is listed here.
Class: Cellular Processes > Transport and catabolism

Genes
  icd (PBP221_06100): (GenBank) NADP-dependent isocitrate dehydrogenase [K00031; EC 1.1.1.42]
  PBP221_45450: NADP-dependent isocitrate dehydrogenase [K00031; EC 1.1.1.42]
  PBP221_34800: aminotransferase class V-fold PLP-dependent enzyme [K00830; EC 2.6.1.44, 2.6.1.45, 2.6.1.51]
  PBP221_01990: hydroxymethylglutaryl-CoA lyase [K01640; EC 4.1.3.4]
  PBP221_34770: hydroxymethylglutaryl-CoA lyase [K01640; EC 4.1.3.4]
  PBP221_48580: hydroxymethylglutaryl-CoA lyase [K01640; EC 4.1.3.4]
  PBP221_67040: hydroxymethylglutaryl-CoA lyase [K01640; EC 4.1.3.4]
  PBP221_75300: hydroxymethylglutaryl-CoA lyase [K01640; EC 4.1.3.4]
  PBP221_05680: CaiB\/BaiF CoA-transferase family protein [K01796; EC 5.1.99.4]
  PBP221_05490: AMP-binding protein [K01897; EC 6.2.1.3]
  PBP221_19710: AMP-binding protein [K01897; EC 6.2.1.3]
  PBP221_28680: long-chain fatty acid--CoA ligase [K01897; EC 6.2.1.3]
  PBP221_68870: AMP-binding protein [K01897; EC 6.2.1.3]
  nudC (PBP221_38370): (GenBank) NAD(+) diphosphatase [K03426; EC 3.6.1.22]
  PBP221_15400: catalase family peroxidase [K03781; EC 1.11.1.6]
  PBP221_27020: catalase [K03781; EC 1.11.1.6]
  PBP221_37100: catalase family peroxidase [K03781; EC 1.11.1.6]
  katE (PBP221_39800): (GenBank) catalase HPII [K03781; EC 1.11.1.6]
  PBP221_44960: catalase family peroxidase [K03781; EC 1.11.1.6]
  PBP221_55660: catalase [K03781; EC 1.11.1.6]
  PBP221_69670: catalase family peroxidase [K03781; EC 1.11.1.6]
  PBP221_05670: Fe-Mn family superoxide dismutase [K04564; EC 1.15.1.1]
  PBP221_24070: superoxide dismutase family protein [K04565; EC 1.15.1.1]
